Astrocyte with PAP GSMM (SchroederLabWSU/ecMMU1868-TPS): Starch and sucrose metabolism
Organism: Mus musculus
187 reactions and 28 genes.

reaction | equation | compartment | EC | gene rule | PMID
Alpha-amylase, extracellular (strch1 -> strch2) | 8 H2O [extracellular] + 0.0754322 prot_P10852 [cytoplasm] + Starch, Structure 1 (1,6-{7[1,4-Glc], 4[1,4-Glc]}) [extracellular] => 8 D-Glucose [extracellular] + Starch, Structure 2 (1,6-{2[1,4-Glc], [1,4-Glc]}) [extracellular] | several | - | Slc3a2 | -
Alpha-Amylase (reversible) | D-Glucose [extracellular] + Maltotriose [extracellular] + 19.6564 prot_P00688 [cytoplasm] => H2O [extracellular] + Maltotetraose [extracellular] | several | - | Amy2a5 | -
Alpha-Amylase | H2O [extracellular] + Maltotetraose [extracellular] + 0.136083 prot_P00688 [cytoplasm] => D-Glucose [extracellular] + Maltotriose [extracellular] | several | - | Amy2a5 | -
Alpha-Amylase (reversible) | D-Glucose + Maltotriose => H2O + Maltotetraose | extracellular | - | Amy2a2 | -
Alpha-Amylase | H2O + Maltotetraose => D-Glucose + Maltotriose | extracellular | - | Amy2a2 | -
Alpha-Amylase (reversible) | D-Glucose + Maltotriose => H2O + Maltotetraose | extracellular | - | Amy2a4 | -
Alpha-Amylase | H2O + Maltotetraose => D-Glucose + Maltotriose | extracellular | - | Amy2a4 | -
Alpha-Amylase (reversible) | D-Glucose + Maltotriose => H2O + Maltotetraose | extracellular | - | Amy2a3 | -
Alpha-Amylase | H2O + Maltotetraose => D-Glucose + Maltotriose | extracellular | - | Amy2a3 | -
Alpha-Amylase (reversible) | D-Glucose [extracellular] + Maltotriose [extracellular] + 311.148 prot_A0A077S9Z4 [cytoplasm] => H2O [extracellular] + Maltotetraose [extracellular] | several | - | Lyzl1 | -
Alpha-Amylase | H2O [extracellular] + Maltotetraose [extracellular] + 311.148 prot_A0A077S9Z4 [cytoplasm] => D-Glucose [extracellular] + Maltotriose [extracellular] | several | - | Lyzl1 | -
Alpha-Amylase (reversible) | D-Glucose [extracellular] + Maltotriose [extracellular] + 19.7682 prot_P00687 [cytoplasm] => H2O [extracellular] + Maltotetraose [extracellular] | several | - | Amy1 | -
Alpha-Amylase | H2O [extracellular] + Maltotetraose [extracellular] + 0.136857 prot_P00687 [cytoplasm] => D-Glucose [extracellular] + Maltotriose [extracellular] | several | - | Amy1 | -
Alpha-Amylase (reversible) | D-Glucose + Maltotetraose => H2O + Maltopentaose | extracellular | 3.2.1.20, 3.2.1.74 | Amy2a4 | -
Alpha-Amylase | H2O + Maltopentaose => D-Glucose + Maltotetraose | extracellular | 3.2.1.20, 3.2.1.74 | Amy2a4 | -
Alpha-Amylase (reversible) | D-Glucose + Maltotetraose => H2O + Maltopentaose | extracellular | 3.2.1.20, 3.2.1.74 | Amy2a3 | -
Alpha-Amylase | H2O + Maltopentaose => D-Glucose + Maltotetraose | extracellular | 3.2.1.20, 3.2.1.74 | Amy2a3 | -
Alpha-Amylase (reversible) | D-Glucose + Maltotetraose => H2O + Maltopentaose | extracellular | 3.2.1.20, 3.2.1.74 | Amy2a2 | -
Alpha-Amylase | H2O + Maltopentaose => D-Glucose + Maltotetraose | extracellular | 3.2.1.20, 3.2.1.74 | Amy2a2 | -
Alpha-Amylase (reversible) | D-Glucose [extracellular] + Maltotetraose [extracellular] + 0.136083 prot_P00688 [cytoplasm] => H2O [extracellular] + Maltopentaose [extracellular] | several | 3.2.1.20, 3.2.1.74 | Amy2a5 | -
Alpha-Amylase | H2O [extracellular] + Maltopentaose [extracellular] + 0.0211163 prot_P00688 [cytoplasm] => D-Glucose [extracellular] + Maltotetraose [extracellular] | several | 3.2.1.20, 3.2.1.74 | Amy2a5 | -
Alpha-Amylase (reversible) | D-Glucose [extracellular] + Maltotetraose [extracellular] + 0.136857 prot_P00687 [cytoplasm] => H2O [extracellular] + Maltopentaose [extracellular] | several | 3.2.1.20, 3.2.1.74 | Amy1 | -
Alpha-Amylase | H2O [extracellular] + Maltopentaose [extracellular] + 0.0212364 prot_P00687 [cytoplasm] => D-Glucose [extracellular] + Maltotetraose [extracellular] | several | 3.2.1.20, 3.2.1.74 | Amy1 | -
Alpha-Amylase (reversible) | D-Glucose [extracellular] + Maltotetraose [extracellular] + 311.148 prot_A0A077S9Z4 [cytoplasm] => H2O [extracellular] + Maltopentaose [extracellular] | several | 3.2.1.20, 3.2.1.74 | Lyzl1 | -
Alpha-Amylase | H2O [extracellular] + Maltopentaose [extracellular] + 311.148 prot_A0A077S9Z4 [cytoplasm] => D-Glucose [extracellular] + Maltotetraose [extracellular] | several | 3.2.1.20, 3.2.1.74 | Lyzl1 | -
Alpha-Amylase (reversible) | D-Glucose + Maltopentaose => H2O + Maltohexaose | extracellular | 3.2.1.20 | Amy2a4 | -
Alpha-Amylase | H2O + Maltohexaose => D-Glucose + Maltopentaose | extracellular | 3.2.1.20 | Amy2a4 | -
Alpha-Amylase (reversible) | D-Glucose + Maltopentaose => H2O + Maltohexaose | extracellular | 3.2.1.20 | Amy2a3 | -
Alpha-Amylase | H2O + Maltohexaose => D-Glucose + Maltopentaose | extracellular | 3.2.1.20 | Amy2a3 | -
Alpha-Amylase (reversible) | D-Glucose + Maltopentaose => H2O + Maltohexaose | extracellular | 3.2.1.20 | Amy2a2 | -
Alpha-Amylase | H2O + Maltohexaose => D-Glucose + Maltopentaose | extracellular | 3.2.1.20 | Amy2a2 | -
Alpha-Amylase (reversible) | D-Glucose [extracellular] + Maltopentaose [extracellular] + 0.0211163 prot_P00688 [cytoplasm] => H2O [extracellular] + Maltohexaose [extracellular] | several | 3.2.1.20 | Amy2a5 | -
Alpha-Amylase | H2O [extracellular] + Maltohexaose [extracellular] + 0.0274511 prot_P00688 [cytoplasm] => D-Glucose [extracellular] + Maltopentaose [extracellular] | several | 3.2.1.20 | Amy2a5 | -
Alpha-Amylase (reversible) | D-Glucose [extracellular] + Maltopentaose [extracellular] + 0.0212364 prot_P00687 [cytoplasm] => H2O [extracellular] + Maltohexaose [extracellular] | several | 3.2.1.20 | Amy1 | -
Alpha-Amylase | H2O [extracellular] + Maltohexaose [extracellular] + 0.0276073 prot_P00687 [cytoplasm] => D-Glucose [extracellular] + Maltopentaose [extracellular] | several | 3.2.1.20 | Amy1 | -
Alpha-Amylase (reversible) | D-Glucose [extracellular] + Maltopentaose [extracellular] + 311.148 prot_A0A077S9Z4 [cytoplasm] => H2O [extracellular] + Maltohexaose [extracellular] | several | 3.2.1.20 | Lyzl1 | -
Alpha-Amylase | H2O [extracellular] + Maltohexaose [extracellular] + 311.148 prot_A0A077S9Z4 [cytoplasm] => D-Glucose [extracellular] + Maltopentaose [extracellular] | several | 3.2.1.20 | Lyzl1 | -
Alpha-Amylase (reversible) | D-Glucose + Maltohexaose => H2O + Maltoheptaose | extracellular | 3.2.1.20 | Amy2a4 | -
Alpha-Amylase | H2O + Maltoheptaose => D-Glucose + Maltohexaose | extracellular | 3.2.1.20 | Amy2a4 | -
Alpha-Amylase (reversible) | D-Glucose + Maltohexaose => H2O + Maltoheptaose | extracellular | 3.2.1.20 | Amy2a3 | -
Alpha-Amylase | H2O + Maltoheptaose => D-Glucose + Maltohexaose | extracellular | 3.2.1.20 | Amy2a3 | -
Alpha-Amylase (reversible) | D-Glucose + Maltohexaose => H2O + Maltoheptaose | extracellular | 3.2.1.20 | Amy2a2 | -
Alpha-Amylase | H2O + Maltoheptaose => D-Glucose + Maltohexaose | extracellular | 3.2.1.20 | Amy2a2 | -
Alpha-Amylase (reversible) | D-Glucose [extracellular] + Maltohexaose [extracellular] + 0.0274511 prot_P00688 [cytoplasm] => H2O [extracellular] + Maltoheptaose [extracellular] | several | 3.2.1.20 | Amy2a5 | -
Alpha-Amylase | H2O [extracellular] + Maltoheptaose [extracellular] + 0.0234487 prot_P00688 [cytoplasm] => D-Glucose [extracellular] + Maltohexaose [extracellular] | several | 3.2.1.20 | Amy2a5 | -
Alpha-Amylase (reversible) | D-Glucose [extracellular] + Maltohexaose [extracellular] + 0.0276073 prot_P00687 [cytoplasm] => H2O [extracellular] + Maltoheptaose [extracellular] | several | 3.2.1.20 | Amy1 | -
Alpha-Amylase | H2O [extracellular] + Maltoheptaose [extracellular] + 0.0235821 prot_P00687 [cytoplasm] => D-Glucose [extracellular] + Maltohexaose [extracellular] | several | 3.2.1.20 | Amy1 | -
Alpha-Amylase (reversible) | D-Glucose [extracellular] + Maltohexaose [extracellular] + 311.148 prot_A0A077S9Z4 [cytoplasm] => H2O [extracellular] + Maltoheptaose [extracellular] | several | 3.2.1.20 | Lyzl1 | -
Alpha-Amylase | H2O [extracellular] + Maltoheptaose [extracellular] + 311.148 prot_A0A077S9Z4 [cytoplasm] => D-Glucose [extracellular] + Maltohexaose [extracellular] | several | 3.2.1.20 | Lyzl1 | -
Alpha-Amylase (reversible) | Maltononaose + D-Glucose => Maltodecaose + H2O | extracellular | - | Amy2a4 | -
Alpha-Amylase | Maltodecaose + H2O => Maltononaose + D-Glucose | extracellular | - | Amy2a4 | -
Alpha-Amylase | Maltononaose [extracellular] + 2 H2O [extracellular] + 311.148 prot_A0A077S9Z4 [cytoplasm] => Maltoheptaose [extracellular] + 2 D-Glucose [extracellular] | several | - | Lyzl1 | -
Alpha-Amylase | Maltoheptaose [extracellular] + H2O [extracellular] + 311.148 prot_A0A077S9Z4 [cytoplasm] => Maltohexaose [extracellular] + D-Glucose [extracellular] | several | - | Lyzl1 | -
Alpha-Amylase | Maltohexaose [extracellular] + H2O [extracellular] + 311.148 prot_A0A077S9Z4 [cytoplasm] => Maltopentaose [extracellular] + D-Glucose [extracellular] | several | - | Lyzl1 | -
Alpha-Amylase | Maltopentaose [extracellular] + H2O [extracellular] + 311.148 prot_A0A077S9Z4 [cytoplasm] => Maltotetraose [extracellular] + D-Glucose [extracellular] | several | - | Lyzl1 | -
Alpha-Amylase | Maltotetraose [extracellular] + H2O [extracellular] + 311.148 prot_A0A077S9Z4 [cytoplasm] => D-Glucose [extracellular] + Maltotriose [extracellular] | several | - | Lyzl1 | -
Alpha-Amylase (reversible) | Maltononaose + D-Glucose => Maltodecaose + H2O | extracellular | - | Amy2a3 | -
Alpha-Amylase | Maltodecaose + H2O => Maltononaose + D-Glucose | extracellular | - | Amy2a3 | -
Alpha-Amylase | Maltononaose + 2 H2O => Maltoheptaose + 2 D-Glucose | extracellular | - | Amy2a4 | -
Alpha-Amylase | Maltoheptaose + H2O => Maltohexaose + D-Glucose | extracellular | - | Amy2a4 | -
Alpha-Amylase | Maltohexaose + H2O => Maltopentaose + D-Glucose | extracellular | - | Amy2a4 | -
Alpha-Amylase | Maltopentaose + H2O => Maltotetraose + D-Glucose | extracellular | - | Amy2a4 | -
Alpha-Amylase | Maltotetraose + H2O => D-Glucose + Maltotriose | extracellular | - | Amy2a4 | -
Alpha-Amylase (reversible) | Maltononaose + D-Glucose => Maltodecaose + H2O | extracellular | - | Amy2a2 | -
Alpha-Amylase | Maltodecaose + H2O => Maltononaose + D-Glucose | extracellular | - | Amy2a2 | -
Alpha-Amylase | Maltononaose + 2 H2O => Maltoheptaose + 2 D-Glucose | extracellular | - | Amy2a3 | -
Alpha-Amylase | Maltoheptaose + H2O => Maltohexaose + D-Glucose | extracellular | - | Amy2a3 | -
Alpha-Amylase | Maltohexaose + H2O => Maltopentaose + D-Glucose | extracellular | - | Amy2a3 | -
Alpha-Amylase | Maltopentaose + H2O => Maltotetraose + D-Glucose | extracellular | - | Amy2a3 | -
Alpha-Amylase | Maltotetraose + H2O => D-Glucose + Maltotriose | extracellular | - | Amy2a3 | -
Alpha-Amylase (reversible) | Maltononaose [extracellular] + D-Glucose [extracellular] + 0.0741146 prot_P00688 [cytoplasm] => Maltodecaose [extracellular] + H2O [extracellular] | several | - | Amy2a5 | -
Alpha-Amylase | Maltodecaose [extracellular] + H2O [extracellular] + 0.0741146 prot_P00688 [cytoplasm] => Maltononaose [extracellular] + D-Glucose [extracellular] | several | - | Amy2a5 | -
Alpha-Amylase | Maltononaose + 2 H2O => Maltoheptaose + 2 D-Glucose | extracellular | - | Amy2a2 | -
Alpha-Amylase | Maltoheptaose + H2O => Maltohexaose + D-Glucose | extracellular | - | Amy2a2 | -
Alpha-Amylase | Maltohexaose + H2O => Maltopentaose + D-Glucose | extracellular | - | Amy2a2 | -
Alpha-Amylase | Maltopentaose + H2O => Maltotetraose + D-Glucose | extracellular | - | Amy2a2 | -
Alpha-Amylase | Maltotetraose + H2O => D-Glucose + Maltotriose | extracellular | - | Amy2a2 | -
Alpha-Amylase (reversible) | Maltononaose [extracellular] + D-Glucose [extracellular] + 0.0745362 prot_P00687 [cytoplasm] => Maltodecaose [extracellular] + H2O [extracellular] | several | - | Amy1 | -
Alpha-Amylase | Maltodecaose [extracellular] + H2O [extracellular] + 0.0745362 prot_P00687 [cytoplasm] => Maltononaose [extracellular] + D-Glucose [extracellular] | several | - | Amy1 | -
Alpha-Amylase | Maltononaose [extracellular] + 2 H2O [extracellular] + 0.0741146 prot_P00688 [cytoplasm] => Maltoheptaose [extracellular] + 2 D-Glucose [extracellular] | several | - | Amy2a5 | -
Alpha-Amylase | Maltoheptaose [extracellular] + H2O [extracellular] + 0.0234487 prot_P00688 [cytoplasm] => Maltohexaose [extracellular] + D-Glucose [extracellular] | several | - | Amy2a5 | -
Alpha-Amylase | Maltohexaose [extracellular] + H2O [extracellular] + 0.0274511 prot_P00688 [cytoplasm] => Maltopentaose [extracellular] + D-Glucose [extracellular] | several | - | Amy2a5 | -
Alpha-Amylase | Maltopentaose [extracellular] + H2O [extracellular] + 0.0211163 prot_P00688 [cytoplasm] => Maltotetraose [extracellular] + D-Glucose [extracellular] | several | - | Amy2a5 | -
Alpha-Amylase | Maltotetraose [extracellular] + H2O [extracellular] + 0.136083 prot_P00688 [cytoplasm] => D-Glucose [extracellular] + Maltotriose [extracellular] | several | - | Amy2a5 | -
Alpha-Amylase (reversible) | Maltononaose [extracellular] + D-Glucose [extracellular] + 311.148 prot_A0A077S9Z4 [cytoplasm] => Maltodecaose [extracellular] + H2O [extracellular] | several | - | Lyzl1 | -
Alpha-Amylase | Maltodecaose [extracellular] + H2O [extracellular] + 311.148 prot_A0A077S9Z4 [cytoplasm] => Maltononaose [extracellular] + D-Glucose [extracellular] | several | - | Lyzl1 | -
Alpha-Amylase | Maltononaose [extracellular] + 2 H2O [extracellular] + 0.0745362 prot_P00687 [cytoplasm] => Maltoheptaose [extracellular] + 2 D-Glucose [extracellular] | several | - | Amy1 | -
Alpha-Amylase | Maltoheptaose [extracellular] + H2O [extracellular] + 0.0235821 prot_P00687 [cytoplasm] => Maltohexaose [extracellular] + D-Glucose [extracellular] | several | - | Amy1 | -
Alpha-Amylase | Maltohexaose [extracellular] + H2O [extracellular] + 0.0276073 prot_P00687 [cytoplasm] => Maltopentaose [extracellular] + D-Glucose [extracellular] | several | - | Amy1 | -
Alpha-Amylase | Maltopentaose [extracellular] + H2O [extracellular] + 0.0212364 prot_P00687 [cytoplasm] => Maltotetraose [extracellular] + D-Glucose [extracellular] | several | - | Amy1 | -
Alpha-Amylase | Maltotetraose [extracellular] + H2O [extracellular] + 0.136857 prot_P00687 [cytoplasm] => D-Glucose [extracellular] + Maltotriose [extracellular] | several | - | Amy1 | -
Maltodextrin glucosidase (maltotriose), extracellular | H2O [extracellular] + Maltotriose [extracellular] + 0.0267746 prot_Q6XK23 [cytoplasm] => D-Glucose [extracellular] + Maltose [extracellular] | several | 3.2.1.20 | Mgam | -
Alpha-glucosidase, extracellular | H2O [extracellular] + Maltose [extracellular] + 0.0661279 prot_Q6XK23 [cytoplasm] => 2 D-Glucose [extracellular] | several | 3.2.1.20 | Mgam | -
Oligo-1,6-glucosidase (strch2 ->strch3), extracellular | H2O [extracellular] + 1.64508 prot_P31240 [cytoplasm] + Starch, Structure 2 (1,6-{2[1,4-Glc], [1,4-Glc]}) [extracellular] => D-Glucose [extracellular] + Maltose [extracellular] | several | - | Sis | -
Alpha-amylase, extracellular (strch1 -> strch2) | 8 H2O [extracellular] + 0.0741146 prot_P00688 [cytoplasm] + Starch, Structure 1 (1,6-{7[1,4-Glc], 4[1,4-Glc]}) [extracellular] => 8 D-Glucose [extracellular] + Starch, Structure 2 (1,6-{2[1,4-Glc], [1,4-Glc]}) [extracellular] | several | - | Amy2a5 | -
Alpha-amylase, extracellular (strch1 -> strch2) | 8 H2O + Starch, Structure 1 (1,6-{7[1,4-Glc], 4[1,4-Glc]}) => 8 D-Glucose + Starch, Structure 2 (1,6-{2[1,4-Glc], [1,4-Glc]}) | extracellular | - | Amy2a2 | -
Alpha-amylase, extracellular (strch1 -> strch2) | 8 H2O + Starch, Structure 1 (1,6-{7[1,4-Glc], 4[1,4-Glc]}) => 8 D-Glucose + Starch, Structure 2 (1,6-{2[1,4-Glc], [1,4-Glc]}) | extracellular | - | Amy2a4 | -
Alpha-amylase, extracellular (strch1 -> strch2) | 8 H2O + Starch, Structure 1 (1,6-{7[1,4-Glc], 4[1,4-Glc]}) => 8 D-Glucose + Starch, Structure 2 (1,6-{2[1,4-Glc], [1,4-Glc]}) | extracellular | - | Amy2a3 | -
Alpha-amylase, extracellular (strch1 -> strch2) | 8 H2O [extracellular] + 0.0745362 prot_P00687 [cytoplasm] + Starch, Structure 1 (1,6-{7[1,4-Glc], 4[1,4-Glc]}) [extracellular] => 8 D-Glucose [extracellular] + Starch, Structure 2 (1,6-{2[1,4-Glc], [1,4-Glc]}) [extracellular] | several | - | Amy1 | -
Alpha-amylase, extracellular (strch1 -> strch2) | 8 H2O [extracellular] + 0.00378862 prot_F7AUJ6 [cytoplasm] + 0.10134 prot_O55093 [cytoplasm] + Starch, Structure 1 (1,6-{7[1,4-Glc], 4[1,4-Glc]}) [extracellular] => 8 D-Glucose [extracellular] + Starch, Structure 2 (1,6-{2[1,4-Glc], [1,4-Glc]}) [extracellular] | several | - | Slc3a1 and Slc7a9 | -
Alpha-amylase, extracellular (glygn2 -> glygn4) | Glycogen, Structure 2 (Glycogenin-1,6-{7[1,4-Glc], 4[1,4-Glc]}) [extracellular] + 8 H2O [extracellular] + 0.0754322 prot_P10852 [cytoplasm] => 8 D-Glucose [extracellular] + Glycogen, Structure 4 (Glycogenin-1,6-{2[1,4-Glc], [1,4-Glc]}) [extracellular] | several | - | Slc3a2 | -
Oligo-1,6-glucosidase (glygn4 -> glygn5), extracellular | Glycogen, Structure 4 (Glycogenin-1,6-{2[1,4-Glc], [1,4-Glc]}) [extracellular] + H2O [extracellular] + 1.64508 prot_P31240 [cytoplasm] => D-Glucose [extracellular] + Glycogen, Structure 5 (Glycogenin-2[1,4-Glc]) [extracellular] | several | - | Sis | -
Glucoamylase, extracellular (glygn5 -> malt) | Glycogen, Structure 5 (Glycogenin-2[1,4-Glc]) [extracellular] + H2O [extracellular] + 0.0116604 prot_Q6XK23 [cytoplasm] => Tyr-194 Of Apo-Glycogenin Protein (Primer For Glycogen Synthesis) [extracellular] + Maltose [extracellular] | several | - | Mgam | -
Alpha-amylase, extracellular (glygn2 -> glygn4) | Glycogen, Structure 2 (Glycogenin-1,6-{7[1,4-Glc], 4[1,4-Glc]}) [extracellular] + 8 H2O [extracellular] + 0.0741146 prot_P00688 [cytoplasm] => 8 D-Glucose [extracellular] + Glycogen, Structure 4 (Glycogenin-1,6-{2[1,4-Glc], [1,4-Glc]}) [extracellular] | several | - | Amy2a5 | -
Alpha-amylase, extracellular (glygn2 -> glygn4) | Glycogen, Structure 2 (Glycogenin-1,6-{7[1,4-Glc], 4[1,4-Glc]}) + 8 H2O => 8 D-Glucose + Glycogen, Structure 4 (Glycogenin-1,6-{2[1,4-Glc], [1,4-Glc]}) | extracellular | - | Amy2a2 | -
Alpha-amylase, extracellular (glygn2 -> glygn4) | Glycogen, Structure 2 (Glycogenin-1,6-{7[1,4-Glc], 4[1,4-Glc]}) + 8 H2O => 8 D-Glucose + Glycogen, Structure 4 (Glycogenin-1,6-{2[1,4-Glc], [1,4-Glc]}) | extracellular | - | Amy2a4 | -
Alpha-amylase, extracellular (glygn2 -> glygn4) | Glycogen, Structure 2 (Glycogenin-1,6-{7[1,4-Glc], 4[1,4-Glc]}) + 8 H2O => 8 D-Glucose + Glycogen, Structure 4 (Glycogenin-1,6-{2[1,4-Glc], [1,4-Glc]}) | extracellular | - | Amy2a3 | -
Alpha-amylase, extracellular (glygn2 -> glygn4) | Glycogen, Structure 2 (Glycogenin-1,6-{7[1,4-Glc], 4[1,4-Glc]}) [extracellular] + 8 H2O [extracellular] + 0.0745362 prot_P00687 [cytoplasm] => 8 D-Glucose [extracellular] + Glycogen, Structure 4 (Glycogenin-1,6-{2[1,4-Glc], [1,4-Glc]}) [extracellular] | several | - | Amy1 | -
Alpha-amylase, extracellular (glygn2 -> glygn4) | Glycogen, Structure 2 (Glycogenin-1,6-{7[1,4-Glc], 4[1,4-Glc]}) [extracellular] + 8 H2O [extracellular] + 0.00378862 prot_F7AUJ6 [cytoplasm] + 0.10134 prot_O55093 [cytoplasm] => 8 D-Glucose [extracellular] + Glycogen, Structure 4 (Glycogenin-1,6-{2[1,4-Glc], [1,4-Glc]}) [extracellular] | several | - | Slc3a1 and Slc7a9 | -
Maltodextrin glucosidase (maltotriose), lysosome | H2O [lysosome] + Maltotriose [lysosome] + 4.09137 prot_A2AFL3 [cytoplasm] => D-Glucose [lysosome] + Maltose [lysosome] | several | 3.2.1.20 | Gaa | -
Alpha-glucosidase, lysosomal | H2O [lysosome] + Maltose [lysosome] + 3.0311 prot_A2AFL3 [cytoplasm] => 2 D-Glucose [lysosome] | several | 3.2.1.20 | Gaa | -
Alpha,alpha-trehalase | H2O + 0.650245 prot_E9QA85 + Trehalose => 2 D-Glucose | cytoplasm | 3.2.1.28 | Pgghg | -
Alpha,alpha-trehalase | H2O + 0.00724068 prot_D6RI51 + Trehalose => 2 D-Glucose | cytoplasm | 3.2.1.28 | Treh | -
Alpha,alpha-trehalase | H2O [extracellular] + 0.00724068 prot_D6RI51 [cytoplasm] + Trehalose [extracellular] => 2 D-Glucose [extracellular] | several | 3.2.1.28 | Treh | -
UDPglucose 6-dehydrogenase | H2O + 2 NAD+ + 0.128206 prot_Q3TI06 + Uridine-5'-Diphosphate-Glucose => 3 H+ + 2 NADH + Uridine-5'-Diphosphate-Glucuronate | cytoplasm | 1.1.1.22 | Ugdh | -
UDP-glucose glucophosphohydrolase | H2O + 2106.31 prot_A0A0R4J1Q7 + Uridine-5'-Diphosphate-Glucose => D-Glucose 1-Phosphate + 2 H+ + Uridine-5'-Monophosphate | cytoplasm | 3.6.1.45, 3.6.1.8, 3.6.1.9 | Enpp1 | -
3-Phospho-D-Glyceroyl-Phosphate:Alpha-D-Glucose-1-Phosphate 6-Phosphotransferase | 3-Phospho-D-Glyceroyl Phosphate + D-Glucose 1-Phosphate + 13.8218 prot_Q8CAA7 => 3-Phospho-D-Glycerate + D-Glucose 1,6-Bisphosphate | cytoplasm | - | Pgm2l1 | -
UDP-glucose glucophosphohydrolase | H2O + 0.0135363 prot_A0A1W2P6R0 + Uridine-5'-Diphosphate-Glucose => D-Glucose 1-Phosphate + 2 H+ + Uridine-5'-Monophosphate | cytoplasm | 3.6.1.45, 3.6.1.8, 3.6.1.9 | Enpp3 | -
UDP-glucose glucophosphohydrolase | H2O + 31.253 prot_G3UXY9 + Uridine-5'-Diphosphate-Glucose => D-Glucose 1-Phosphate + 2 H+ + Uridine-5'-Monophosphate | cytoplasm | 3.6.1.45, 3.6.1.8, 3.6.1.9 | Enpp2 | -
UDPglucose pyrophosphohydrolase Pyrimidine metabolism / Starch and sucrose metabolism EC:3.6.1.45 | H2O [extracellular] + 0.0135363 prot_A0A1W2P6R0 [cytoplasm] + Uridine-5'-Diphosphate-Glucose [extracellular] => D-Glucose 1-Phosphate [extracellular] + 2 H+ [extracellular] + Uridine-5'-Monophosphate [extracellular] | several | 3.6.1.45, 3.6.1.8, 3.6.1.9 | Enpp3 | -
UDPglucose pyrophosphohydrolase Pyrimidine metabolism / Starch and sucrose metabolism EC:3.6.1.45 | H2O [extracellular] + 2106.31 prot_A0A0R4J1Q7 [cytoplasm] + Uridine-5'-Diphosphate-Glucose [extracellular] => D-Glucose 1-Phosphate [extracellular] + 2 H+ [extracellular] + Uridine-5'-Monophosphate [extracellular] | several | 3.6.1.45, 3.6.1.8, 3.6.1.9 | Enpp1 | -
Glycogenin self-glucosylation | Tyr-194 Of Apo-Glycogenin Protein (Primer For Glycogen Synthesis) + 636.4 prot_K3W4S6 + 1227.55 prot_Q8VCB3 + 8 Uridine-5'-Diphosphate-Glucose => Primed Glycogenin (Glycogenin-8[1,4-Glc]) + 8 H+ + 8 Uridine Diphosphate | cytoplasm | - | Gyg1 and Gys2 | -
Glycogen synthase (ggn -> glygn1) | Primed Glycogenin (Glycogenin-8[1,4-Glc]) + 306.755 prot_A0A1B0GR90 + 636.4 prot_K3W4S6 + 3 Uridine-5'-Diphosphate-Glucose => Glycogen, Structure 1 (Glycogenin-11[1,4-Glc]) + 3 H+ + 3 Uridine Diphosphate | cytoplasm | - | Gyg1 and Gys1 | -
1,4-alpha-glucan branching enzyme (glygn1 -> glygn2) | Glycogen, Structure 1 (Glycogenin-11[1,4-Glc]) + 0.0210139 prot_G3UW30 => Glycogen, Structure 2 (Glycogenin-1,6-{7[1,4-Glc], 4[1,4-Glc]}) | cytoplasm | - | Gbe1 | -
Glycogen phosphorylase (glygn2 -> dxtrn) | Glycogen, Structure 2 (Glycogenin-1,6-{7[1,4-Glc], 4[1,4-Glc]}) + 3 Orthophosphate + 0.0860951 prot_Q3TFQ8 => Phosphorylase-Limit Dextrin (Glycogenin-1,6{4[1,4-Glc], 4[1,4-Glc]}) + 3 D-Glucose 1-Phosphate | cytoplasm | - | Pygb | -
Glycogen debranching enzyme | Phosphorylase-Limit Dextrin (Glycogenin-1,6{4[1,4-Glc], 4[1,4-Glc]}) + H2O + 0.407876 prot_E0CX86 => D-Glucose + Glycogen, Structure 3 (Glycogenin-7[1,4-Glc]) | cytoplasm | - | Agl | -
Glycogen phosphorylase (amyls -> glc-D) | Glycogen, Structure 3 (Glycogenin-7[1,4-Glc]) + 7 H2O + 0.0860951 prot_Q3TFQ8 => Tyr-194 Of Apo-Glycogenin Protein (Primer For Glycogen Synthesis) + 7 D-Glucose | cytoplasm | - | Pygb | -
Glycogenin self-glucosylation | Tyr-194 Of Apo-Glycogenin Protein (Primer For Glycogen Synthesis) + 636.4 prot_K3W4S6 + 1227.55 prot_Q8VCB3 + 8 Uridine-5'-Diphosphate-Glucose => Primed Glycogenin (Glycogenin-8[1,4-Glc]) + 8 H+ + 8 Uridine Diphosphate | cytoplasm | - | Gys2 and Gyg1 | -
Glycogen synthase (ggn -> glygn1) | Primed Glycogenin (Glycogenin-8[1,4-Glc]) + 636.4 prot_K3W4S6 + 1227.55 prot_Q8VCB3 + 3 Uridine-5'-Diphosphate-Glucose => Glycogen, Structure 1 (Glycogenin-11[1,4-Glc]) + 3 H+ + 3 Uridine Diphosphate | cytoplasm | - | Gys2 and Gyg1 | -
Glycogen synthase (ggn -> glygn1) | Primed Glycogenin (Glycogenin-8[1,4-Glc]) + 306.755 prot_A0A1B0GR90 + 636.4 prot_K3W4S6 + 3 Uridine-5'-Diphosphate-Glucose => Glycogen, Structure 1 (Glycogenin-11[1,4-Glc]) + 3 H+ + 3 Uridine Diphosphate | cytoplasm | - | Gys1 and Gyg1 | -
Glycogen synthase (ggn -> glygn1) | Primed Glycogenin (Glycogenin-8[1,4-Glc]) + 636.4 prot_K3W4S6 + 1227.55 prot_Q8VCB3 + 3 Uridine-5'-Diphosphate-Glucose => Glycogen, Structure 1 (Glycogenin-11[1,4-Glc]) + 3 H+ + 3 Uridine Diphosphate | cytoplasm | - | Gyg1 and Gys2 | -
Glycogenin self-glucosylation | Tyr-194 Of Apo-Glycogenin Protein (Primer For Glycogen Synthesis) + 306.755 prot_A0A1B0GR90 + 636.4 prot_K3W4S6 + 8 Uridine-5'-Diphosphate-Glucose => Primed Glycogenin (Glycogenin-8[1,4-Glc]) + 8 H+ + 8 Uridine Diphosphate | cytoplasm | - | Gys1 and Gyg1 | -
Glycogenin self-glucosylation | Tyr-194 Of Apo-Glycogenin Protein (Primer For Glycogen Synthesis) + 306.755 prot_A0A1B0GR90 + 636.4 prot_K3W4S6 + 8 Uridine-5'-Diphosphate-Glucose => Primed Glycogenin (Glycogenin-8[1,4-Glc]) + 8 H+ + 8 Uridine Diphosphate | cytoplasm | - | Gyg1 and Gys1 | -
Glycogen phosphorylase (amyls -> glc-D) | Glycogen, Structure 3 (Glycogenin-7[1,4-Glc]) + 7 H2O + 0.0867673 prot_Q3TJQ7 => Tyr-194 Of Apo-Glycogenin Protein (Primer For Glycogen Synthesis) + 7 D-Glucose | cytoplasm | - | Pygl | -
Glycogen phosphorylase (amyls -> glc-D) | Glycogen, Structure 3 (Glycogenin-7[1,4-Glc]) + 7 H2O + 0.0779122 prot_E9PUM3 => Tyr-194 Of Apo-Glycogenin Protein (Primer For Glycogen Synthesis) + 7 D-Glucose | cytoplasm | - | Pygm | -
Glycogen phosphorylase (glygn2 -> dxtrn) | Glycogen, Structure 2 (Glycogenin-1,6-{7[1,4-Glc], 4[1,4-Glc]}) + 3 Orthophosphate + 0.0779122 prot_E9PUM3 => Phosphorylase-Limit Dextrin (Glycogenin-1,6{4[1,4-Glc], 4[1,4-Glc]}) + 3 D-Glucose 1-Phosphate | cytoplasm | - | Pygm | -
Glycogen phosphorylase (glygn2 -> dxtrn) | Glycogen, Structure 2 (Glycogenin-1,6-{7[1,4-Glc], 4[1,4-Glc]}) + 3 Orthophosphate + 0.0867673 prot_Q3TJQ7 => Phosphorylase-Limit Dextrin (Glycogenin-1,6{4[1,4-Glc], 4[1,4-Glc]}) + 3 D-Glucose 1-Phosphate | cytoplasm | - | Pygl | -
Alpha-Amylase | Maltononaose + 2 H2O + 311.148 prot_A0A077S9Z4 => Maltoheptaose + 2 D-Fructose | cytoplasm | - | Lyzl1 | -
Alpha-Amylase | Maltoheptaose + H2O + 311.148 prot_A0A077S9Z4 => Maltohexaose + D-Fructose | cytoplasm | - | Lyzl1 | -
Alpha-Amylase | Maltohexaose + H2O + 311.148 prot_A0A077S9Z4 => Maltopentaose + D-Fructose | cytoplasm | - | Lyzl1 | -
Alpha-Amylase | Maltopentaose + H2O + 311.148 prot_A0A077S9Z4 => Maltotetraose + D-Fructose | cytoplasm | - | Lyzl1 | -
Alpha-Amylase | Maltotetraose + H2O + 311.148 prot_A0A077S9Z4 => D-Fructose + Maltotriose | cytoplasm | - | Lyzl1 | -
Alpha-Amylase (reversible) | D-Fructose + Maltotriose + 0.915963 prot_standard => H2O + Maltotetraose | cytoplasm | - | - | -
Alpha-Amylase | H2O + Maltotetraose + 0.915963 prot_standard => D-Fructose + Maltotriose | cytoplasm | - | - | -
Alpha-Amylase (reversible) | Maltononaose + D-Fructose + 0.915963 prot_standard => Maltodecaose + H2O | cytoplasm | - | - | -
Alpha-Amylase | Maltodecaose + H2O + 0.915963 prot_standard => Maltononaose + D-Fructose | cytoplasm | - | - | -
Alpha-Amylase | Maltononaose + 2 H2O => Maltoheptaose + 2 D-Fructose | cytoplasm | - | Amy2a4 | -
Alpha-Amylase | Maltoheptaose + H2O => Maltohexaose + D-Fructose | cytoplasm | - | Amy2a4 | -
Alpha-Amylase | Maltohexaose + H2O => Maltopentaose + D-Fructose | cytoplasm | - | Amy2a4 | -
Alpha-Amylase | Maltopentaose + H2O => Maltotetraose + D-Fructose | cytoplasm | - | Amy2a4 | -
Alpha-Amylase | Maltotetraose + H2O => D-Fructose + Maltotriose | cytoplasm | - | Amy2a4 | -
Alpha-Amylase | H2O + Maltotriose + 311.148 prot_A0A077S9Z4 => D-Fructose + Maltose | cytoplasm | - | Lyzl1 | -
Alpha-Amylase | H2O + Maltose + 311.148 prot_A0A077S9Z4 => 2 D-Fructose | cytoplasm | - | Lyzl1 | -
Alpha-Amylase | H2O + Maltose => 2 D-Fructose | cytoplasm | - | Amy2a4 | -
Alpha-Amylase | H2O + Maltose => 2 D-Fructose | cytoplasm | - | Amy2a3 | -
Alpha-Amylase | H2O + Maltose => 2 D-Fructose | cytoplasm | - | Amy2a2 | -
Alpha-Amylase | H2O + Maltose + 69.2246 prot_P00688 => 2 D-Fructose | cytoplasm | - | Amy2a5 | -
Alpha-Amylase | H2O + Maltose + 69.6184 prot_P00687 => 2 D-Fructose | cytoplasm | - | Amy1 | -
Alpha glucosidase | H2O + Maltose + 0.0661279 prot_Q6XK23 => 2 D-Glucose | cytoplasm | 3.2.1.20 | Mgam | -
Alpha glucosidase | H2O + Maltose + 3.0311 prot_A2AFL3 => 2 D-Glucose | cytoplasm | 3.2.1.20 | Gaa | -
Alpha glucosidase | H2O + Maltose + 3.08927 prot_Q762C4 => 2 D-Glucose | cytoplasm | 3.2.1.20 | Ganc | -
Alpha-Amylase | H2O + Maltotriose => D-Fructose + Maltose | cytoplasm | - | Amy2a4 | -
Alpha-Amylase | H2O + Maltotriose => D-Fructose + Maltose | cytoplasm | - | Amy2a3 | -
Alpha-Amylase | H2O + Maltotriose => D-Fructose + Maltose | cytoplasm | - | Amy2a2 | -
Alpha-Amylase | H2O + Maltotriose + 19.6564 prot_P00688 => D-Fructose + Maltose | cytoplasm | - | Amy2a5 | -
Alpha-Amylase | H2O + Maltotriose + 19.7682 prot_P00687 => D-Fructose + Maltose | cytoplasm | - | Amy1 | -
Maltodextrin glucosidase (maltotriose) | H2O + Maltotriose + 2.91719 prot_Q762C4 => D-Glucose + Maltose | cytoplasm | 3.2.1.20 | Ganc | -
Alpha-Amylase | Maltotetraose + H2O => D-Fructose + Maltotriose | cytoplasm | - | Amy2a3 | -
Alpha-Amylase | Maltotetraose + H2O => D-Fructose + Maltotriose | cytoplasm | - | Amy2a2 | -
Alpha-Amylase | Maltotetraose + H2O + 0.136083 prot_P00688 => D-Fructose + Maltotriose | cytoplasm | - | Amy2a5 | -
Alpha-Amylase | Maltotetraose + H2O + 0.136857 prot_P00687 => D-Fructose + Maltotriose | cytoplasm | - | Amy1 | -
Alpha-Amylase | Maltopentaose + H2O => Maltotetraose + D-Fructose | cytoplasm | - | Amy2a3 | -
Alpha-Amylase | Maltopentaose + H2O => Maltotetraose + D-Fructose | cytoplasm | - | Amy2a2 | -
Alpha-Amylase | Maltopentaose + H2O + 0.0211163 prot_P00688 => Maltotetraose + D-Fructose | cytoplasm | - | Amy2a5 | -
Alpha-Amylase | Maltopentaose + H2O + 0.0212364 prot_P00687 => Maltotetraose + D-Fructose | cytoplasm | - | Amy1 | -
Alpha-Amylase | Maltohexaose + H2O => Maltopentaose + D-Fructose | cytoplasm | - | Amy2a3 | -
Alpha-Amylase | Maltohexaose + H2O => Maltopentaose + D-Fructose | cytoplasm | - | Amy2a2 | -
Alpha-Amylase | Maltohexaose + H2O + 0.0274511 prot_P00688 => Maltopentaose + D-Fructose | cytoplasm | - | Amy2a5 | -
Alpha-Amylase | Maltohexaose + H2O + 0.0276073 prot_P00687 => Maltopentaose + D-Fructose | cytoplasm | - | Amy1 | -
Alpha-Amylase | Maltoheptaose + H2O => Maltohexaose + D-Fructose | cytoplasm | - | Amy2a3 | -
Alpha-Amylase | Maltoheptaose + H2O => Maltohexaose + D-Fructose | cytoplasm | - | Amy2a2 | -
Alpha-Amylase | Maltoheptaose + H2O + 0.0234487 prot_P00688 => Maltohexaose + D-Fructose | cytoplasm | - | Amy2a5 | -
Alpha-Amylase | Maltoheptaose + H2O + 0.0235821 prot_P00687 => Maltohexaose + D-Fructose | cytoplasm | - | Amy1 | -
Alpha-Amylase | Maltononaose + 2 H2O => Maltoheptaose + 2 D-Fructose | cytoplasm | - | Amy2a3 | -
Alpha-Amylase | Maltononaose + 2 H2O => Maltoheptaose + 2 D-Fructose | cytoplasm | - | Amy2a2 | -
Alpha-Amylase | Maltononaose + 2 H2O + 0.0741146 prot_P00688 => Maltoheptaose + 2 D-Fructose | cytoplasm | - | Amy2a5 | -
Alpha-Amylase | Maltononaose + 2 H2O + 0.0745362 prot_P00687 => Maltoheptaose + 2 D-Fructose | cytoplasm | - | Amy1 | -